AGORA2 Lysinibacillus sphaericus C3 41: Purine catabolism
Organism: Lysinibacillus sphaericus C3 41
13 reactions and 11 genes.
Reactions are grouped by the subsystem they have in other AGORA2 strains.

1. adenosine hydrolase (ADNUC), EC 3.2.2.8
   Adenosine + H2O -> Adenine + D-ribose  (cytoplasm)
   Genes: g.1506.peg.2909
   MetaNetX MNXR68287

2. Purine-Nucleoside Phosphorylase (Deoxyadenosine) (PUNP2), EC 2.4.2.1
   2-deoxyadenosine + phosphate <-> 2-Deoxy-D-ribose 1-phosphate + Adenine  (cytoplasm)
   Genes: g.1506.peg.835 or g.1506.peg.2002 or g.1506.peg.2861 or g.1506.peg.1681
   Rhea 27745; KEGG R02557; MetaNetX MNXR103344

3. Purine-Nucleoside Phosphorylase (Deoxyguanosine) (PUNP4), EC 2.4.2.1, 2.4.2.4
   Deoxyguanosine + phosphate <-> 2-Deoxy-D-ribose 1-phosphate + Guanine  (cytoplasm)
   Genes: g.1506.peg.835 or g.1506.peg.2002 or g.1506.peg.2861 or g.1506.peg.1681
   Rhea 27741; KEGG R01969; MetaNetX MNXR103346

4. Purine-Nucleoside Phosphorylase (Deoxyinosine) (PUNP6), EC 2.4.2.1, 2.4.2.4
   Deoxyinosine + phosphate <-> 2-Deoxy-D-ribose 1-phosphate + Hypoxanthine  (cytoplasm)
   Genes: g.1506.peg.1681 or g.1506.peg.2861 or g.1506.peg.2002 or g.1506.peg.835
   Rhea 27753; KEGG R02748; MetaNetX MNXR103348

5. Purine-Nucleoside Phosphorylase (Inosine) (PUNP5), EC 2.4.2.1, 2.4.2.15
   Inosine + phosphate <-> Hypoxanthine + alpha-D-Ribose 1-phosphate  (cytoplasm)
   Genes: g.1506.peg.2002 or g.1506.peg.2861 or g.1506.peg.1681 or g.1506.peg.835
   Rhea 27649; KEGG R01863; MetaNetX MNXR103347

6. Purine-Nucleoside Phosphorylase (Guanosine) (PUNP3), EC 2.4.2.1, 2.4.2.15
   Guanosine + phosphate <-> Guanine + alpha-D-Ribose 1-phosphate  (cytoplasm)
   Genes: g.1506.peg.835 or g.1506.peg.2861 or g.1506.peg.2002 or g.1506.peg.1681
   Rhea 13236; KEGG R02147; MetaNetX MNXR103345

7. Guanine Deaminase (GUAD), EC 3.5.4.3
   Guanine + H2O + H+ -> Ammonium + Xanthine  (cytoplasm)
   Genes: g.1506.peg.722
   Rhea 14668; KEGG R01676; MetaNetX MNXR100464

8. xanthine phosphoribosyltransferase (XPPT), EC 2.4.2.22, 2.4.2.8
   5-Phospho-alpha-D-ribose 1-diphosphate + Xanthine -> Diphosphate + Xanthosine 5-phosphate  (cytoplasm)
   Genes: g.1506.peg.1951 or g.1506.peg.4792
   KEGG R02142; MetaNetX MNXR105243

9. allantoate amidinohydrolase decarboxylating (ALLTAMH2), EC 3.5.3.9
   allantoate + H2O + 2 H+ -> CO2 + Ammonium + Ureidoglycine  (cytoplasm)
   Genes: g.1506.peg.2819
   MetaNetX MNXR81780

10. Ureidoglycine aminohydrolase (URDGLYAH), EC 3.5.3.26
   H2O + Ureidoglycine <-> Ammonium + (-)-Ureidoglycolate  (cytoplasm)
   Genes: g.1506.peg.2819
   MetaNetX MNXR84385

11. ureidoglycolate dehydrogenase (URDGLYCD), EC 1.1.1.154
   NAD+ + (-)-Ureidoglycolate -> H+ + NADH + Oxalureate  (cytoplasm)
   Genes: g.1506.peg.2698 or g.1506.peg.2698
   MetaNetX MNXR5296

12. (S)-urdglyc[c]:nad[c]P+ oxidoreductase (URDGLYCR), EC 1.1.1.154
   NADP+ + (-)-Ureidoglycolate <-> H+ + NADPH + Oxalureate  (cytoplasm)
   Genes: g.1506.peg.2698 or g.1506.peg.2698
   MetaNetX MNXR6856

13. 5-Nucleotidase (IMP) (NTD11), EC 3.1.3.5, 3.1.3.99
   H2O + IMP -> Inosine + phosphate  (cytoplasm)
   Genes: g.1506.peg.1945
   Rhea 27721; KEGG R01126; MetaNetX MNXR102030

Genes: g.1506.peg.2909, g.1506.peg.2819, g.1506.peg.722, g.1506.peg.1945, g.1506.peg.835, g.1506.peg.2002, g.1506.peg.2861, g.1506.peg.1681, g.1506.peg.2698, g.1506.peg.1951, g.1506.peg.4792